Cysteine and methionine metabolism in Hydrogenovibrio crunogenus XCL-2
Subsystem of KBase model GCF_000012605.1, a genome-scale metabolic model of Hydrogenovibrio crunogenus XCL-2. It holds 15 reactions and 12 genes.
The model file names no subsystems; reactions are grouped by the subsystem or pathway that their identifiers have in BiGG, VMH, KEGG or MetaCyc, so a group may be only a fragment of its pathway.

1. acetyl-CoA:L-serine O-acetyltransferase, EC 2.3.1.30
   Acetyl-CoA + L-Serine → CoA + O-Acetyl-L-serine  (cytosol)
   Genes: TCR_RS03170

2. O3-acetyl-L-serine:hydrogen-sulfide 2-amino-2-carboxyethyltransferase, EC 2.5.1.47, 2.5.1.65
   H2S + O-Acetyl-L-serine → Acetate + L-Cysteine  (cytosol)
   Genes: TCR_RS06810

3. L-Cysteine hydrogen-sulfide-lyase (deaminating; pyruvate-forming), EC 4.1.99.1, 4.4.1.1, 4.4.1.28
   H2O + L-Cysteine → NH3 + Pyruvate + H+ + H2S  (cytosol)
   Genes: TCR_RS08065

4. O4-succinyl-L-homoserine:hydrogen sulfide S-(3-amino-3-carboxypropyl)transferase, EC 2.5.1.-, 2.5.1.48
   H2S + O-Succinyl-L-homoserine → Succinate + Homocysteine  (cytosol)
   Genes: TCR_RS04210

5. 5-Methyltetrahydropteroyltri-L-glutamate:L-homocysteine S-methyltransferase, EC 2.1.1.14
   Homocysteine + 5-Methyltetrahydropteroyltri-L-glutamate ⇌ L-Methionine + Tetrahydropteroyltri-L-glutamate  (cytosol)
   Genes: TCR_RS11405

6. ATP:L-methionine S-adenosyltransferase, EC 2.5.1.6
   H2O + ATP + L-Methionine → Phosphate + PPi + S-Adenosyl-L-methionine + H+  (cytosol)
   Genes: TCR_RS09515

7. S-adenosyl-L-methionine carboxy-lyase [(5-deoxy-5-adenosyl)(3-aminopropyl)methylsulfonium-forming], EC 4.1.1.50
   S-Adenosyl-L-methionine + H+ → CO2 + S-Adenosylmethioninamine  (cytosol)
   Genes: TCR_RS01380

8. S-Adenosylmethioninamine:putrescine 3-aminopropyltransferase, EC 2.5.1.16
   Putrescine + S-Adenosylmethioninamine → H+ + 5-Methylthioadenosine + Spermidine  (cytosol)
   Genes: TCR_RS01385

9. Methylthioadenosine methylthioribohydrolase, EC 3.2.2.16, 3.2.2.9
   H2O + 5-Methylthioadenosine ⇌ Adenine + 5-Methylthio-D-ribose  (cytosol)
   Genes: TCR_RS11135

10. S-Adenosyl-L-homocysteine homocysteinylribohydrolase, EC 3.2.2.9
   H2O + S-Adenosyl-homocysteine ⇌ Adenine + S-Ribosylhomocysteine  (cytosol)
   Genes: TCR_RS11135

11. L-methionine:oxidized-thioredoxin S-oxidoreductase, EC 1.8.4.13, 1.8.4.14
   H2O + L-Methionine + trdox ⇌ L-Methionine S-oxide + trdrd  (cytosol)
   Genes: TCR_RS04080

12. O-acetyl-L-homoserine acetate-lyase (L-homocysteine forming)
   H2S2O3 + O-Acetyl-L-homoserine + trdrd → Acetate + H+ + Sulfite + Homocysteine + trdox  (cytosol)
   Genes: TCR_RS04210

13. 5-Methyltetrahydrofolate:L-homocysteine S-methyltransferase, EC 2.1.1.13
   Homocysteine + 5-Methyltetrahydrofolate ⇌ L-Methionine + Tetrahydrofolate  (cytosol)
   Genes: TCR_RS00880

14. O-acetyl-L-homoserine:hydrogen sulfide S-(3-amino-3-carboxypropyl)transferase, EC 2.5.1.49, 4.2.99.10
   H2S + O-Acetyl-L-homoserine → Acetate + Homocysteine  (cytosol)
   Genes: TCR_RS04210

15. Acetyl-CoA:L-homoserine O-acetyltransferase, EC 2.3.1.31
   Acetyl-CoA + L-Homoserine → CoA + O-Acetyl-L-homoserine  (cytosol)
   Genes: TCR_RS09605

Genes: TCR_RS03170, TCR_RS11135, TCR_RS06810, TCR_RS04210, TCR_RS11405, TCR_RS08065, TCR_RS09515, TCR_RS04080, TCR_RS09605, TCR_RS00880, TCR_RS01385, TCR_RS01380